Isoquinoline alkaloid biosynthesis in an organism or community that the file does not name
Subsystem of BR_RA_Cellulose (itsamit/BovineGut), a genome-scale metabolic model of an organism or community that the file does not name. It holds 4 reactions and 2 genes.
The model file names no subsystems; reactions are grouped by the subsystem or pathway that their identifiers have in BiGG, VMH, KEGG or MetaCyc, so a group may be only a fragment of its pathway.

1. S-adenosyl-L-methionine:(S)-coclaurine-N-methyltransferase (rxn03208_c0br), EC 2.1.1.115, 2.1.1.140
   (S)-Coclaurine + S-Adenosyl-L-methionine ⇌ (S)-N-Methylcoclaurine + S-Adenosyl-homocysteine + H+  (c0br)
   Genes: fig|6666666.1104739.peg.97

2. (S)-Tetrahydrocolumbamine:oxigen oxidoreductase (rxn02642_c0br), EC 1.3.3.8
   Isocorypalmine + 2 O2 + H+ ⇌ Columbamine + 2 H2O2  (c0br)
   Genes: fig|6666666.1104739.peg.1616

3. tetrahydropalmatine:oxygen oxidoreductase (rxn13952_c0br), EC 1.3.3.8
   Tetrahydropalmatine + 2 O2 + H+ ⇌ Palmatine + 2 H2O2  (c0br)
   Genes: fig|6666666.1104739.peg.1616

4. (S)-Tetrahydroberberine:oxigen oxidoreductase (rxn02067_c0br), EC 1.3.3.8
   (S)-Canadine + 2 O2 + H+ ⇌ Berberine + 2 H2O2  (c0br)
   Genes: fig|6666666.1104739.peg.1616